Organism: Escherichia coli str. K-12 substr. DH10B
Category: Metabolite Pathway / Metabolic
Propagated by homology from SMP0000816

Summary:
Galactarate is a naturally occurring dicarboxylic acid analog of D-galactose. E. coli can use both diacid sugars galactarate and D-glucarate as the sole source of carbon for growth. The initial step in the degradation of galactarate is its dehydration to 5-dehydro-4-deoxy-D-glucarate(2--) by galactarate dehydratase. Glucaric acid can also be dehydrated by a glucarate dehydratase resulting in water and 5-dehydro-4-deoxy-D-glucarate(2--). The 5-dehydro-4-deoxy-D-glucarate(2--) is then metabolized by a alpha-dehydro-beta-deoxy-D-glucarate aldolase resulting in pyruvic acid and a tartonate semialdehyde. Pyruvic acid interacts with coenzyme A through a NAD driven Pyruvate dehydrogenase complex resulting in a carbon dioxide, an NADH and an acetyl-CoA. The tartronate semialdehyde interacts with a hydrogen ion through a NADPH driven tartronate semialdehyde reductase resulting in a NADP and a glyceric acid. The glyceric acid is phosphorylated by an ATP-driven glycerate kinase 2 resulting in an ADP, a hydrogen ion and a 2-phosphoglyceric acid. The latter compound is dehydrated by an enolase resulting in the release of water and a phosphoenolpyruvic acid. The phosphoenolpyruvic acid interacts with a hydrogen ion through an ADP driven pyruvate kinase resulting in an ATP and a pyruvic acid. The pyruvic acid then interacts with water and an ATP through a phosphoenolpyruvate synthetase resulting in the release of a hydrogen ion, a phosphate, an AMP and a Phosphoenolpyruvic acid.

References:
PMID 9278503, PMID 16738553, PMID 2407727, PMID 1705543, PMID 9205837, PMID 4942326, PMID 2513001, PMID 16516921, PMID 2674937, PMID 9023191, PMID 9097039, PMID 9097040

Pathway: D-Glucarate and D-Galactarate Degradation (SMP0397982, PW408740)